Glycolysis in an organism or community that the file does not name
Subsystem of P2_E9 (Mvgnu/glyclact), a genome-scale metabolic model of an organism or community that the file does not name. It holds 3 reactions and 1 gene.
The model file names no subsystems; reactions are grouped by the subsystem or pathway that their identifiers have in BiGG, VMH, KEGG or MetaCyc, so a group may be only a fragment of its pathway.

- 2-Dehydro-D-gluconate + ATP + 2 H+ -> 6-Phospho-2-dehydro-D-gluconate + ADP in the cytosol. Dehydrogluconokinase (EC 2.7.1.13), no gene assigned.
- 6-Phospho-2-dehydro-D-gluconate + NADPH <-> 6-Phospho-D-gluconate + 2 H+ + NADP+ in the cytosol. Phosphogluconate 2 dehydrogenase (EC 1.1.1.43), encoded by OECLPOMC_01497.
- D-Gluconate [periplasm] + Ubiquinone-8 [cytosol] <-> 2-Dehydro-D-gluconate [periplasm] + Ubiquinol-8 [cytosol]. Gluconate 2 dehydrogenase  periplasm, no gene assigned.